One subsystem of 1496.16375.PATRIC.KEGGprot.bhi (csbl/cdifficile_diet_interactions), a genome-scale metabolic model of an organism or community that the file does not name: 8 reactions and 9 genes.
The model file names no subsystems; reactions are grouped by the subsystem or pathway that their identifiers have in BiGG, VMH, KEGG or MetaCyc, so a group may be only a fragment of its pathway.
Identifiers like cdf:CD630_08900 are KEGG genes, often of other species, which seem to stand in for this genome's matching genes.

1. S-adenosylmethioninamine:cadaverine 3-aminopropyltransferase, EC 2.5.1.16
   Cadaverine + S-Adenosylmethioninamine ⇌ Aminopropylcadaverine + H+ + 5-Methylthioadenosine  (cytosol)
   Genes: cdf:CD630_08900

2. (5-Glutamyl)-peptide:amino-acid 5-glutamyltransferase, EC 2.3.2.2
   R-S-Glutathione + H2O ⇌ R-S-Cysteinylglycine + L-Glutamate  (cytosol)
   Genes: hpaz:K756_11830 or cdf:CD630_15340

3. Glutathione Gamma-Glutamylaminopeptidase, EC 2.3.2.2, 3.4.19.13
   H2O + GSH ⇌ L-Glutamate + Cys-Gly  (cytosol)
   Genes: hpaz:K756_11830 or cdf:CD630_15340

4. L-cysteinylglycine dipeptidase, EC 3.4.11.1, 3.4.11.2, 3.4.11.23
   Cys-Gly + H2O ⇌ L-Cysteine + Glycine  (cytosol)
   Genes: cdf:CD630_07080 or cdc:CD196_1162 or fla:SY85_08705 or ise:JBKA6_1364

5. Cytosol Aminopeptidase, EC 3.4.11.1, 3.4.11.2, 3.4.11.23
   R-S-Cysteinylglycine + H2O ⇌ R-S-Alanine + Glycine  (cytosol)
   Genes: cdf:CD630_07080 or cdc:CD196_1162 or fla:SY85_08705 or ise:JBKA6_1364

6. Glutathione:L-Amino-Acid 5-Glutamyltransferase, EC 2.3.2.2
   L-Amino acid + GSH ⇌ (5-L-Glutamyl)-L-amino acid + Cys-Gly  (cytosol)
   Genes: hpaz:K756_11830 or cdf:CD630_15340

7. Glutathione Reductase (Nadph), EC 1.6.4.2, 1.8.1.7
   Oxidized glutathione + NADPH + H+ ⇌ 2 GSH + NADP  (cytosol)
   Genes: llm:llmg_2331

8. GLUTATHIONE PEROXIDASE 6, EC 1.11.1.9
   H2O2 + 2 GSH → 2 H2O + Oxidized glutathione  (cytosol)
   Genes: hyh:D3Y59_01250

Subsystem: Glutathione metabolism